glycerophospholipid metabolism in an organism or community that the file does not name
Subsystem of combined_model (LewisLabUCSD/celegans_reconciliation), a genome-scale metabolic model of an organism or community that the file does not name. It holds 45 reactions and 40 genes.

1. acylglycerol kinase, EC 2.7.1.94
   ATP + 1-monoacylglycerol → H+ + ADP + 1-acyl-sn-glycerol-3-phosphate  (nucleus)
   Genes: F52C9.3
   Note: proteins: F52C9.3

2. acylglycerol kinase, EC 2.7.1.94
   ATP + 1-monoacylglycerol → H+ + ADP + 1-acyl-sn-glycerol-3-phosphate  (mitochondrion)
   Genes: F52C9.3
   Note: proteins: F52C9.3

3. RXN_1623_m, EC 2.3.1.51
   R total Coenzyme A + 1-acyl-sn-glycerol-3-phosphate → Coenzyme A + 1,2-diacyl-sn-glycerol-3-phosphate  (mitochondrion)
   Genes: acl-9
   Note: proteins: ZK40.1

4. acylglycerol kinase, EC 2.7.1.94
   ATP + 1-monoacylglycerol → H+ + ADP + 1-acyl-sn-glycerol-3-phosphate  (cytosol)
   Genes: F52C9.3
   Note: proteins: F52C9.3

5. RXN_1623_c, EC 2.3.1.51
   R total Coenzyme A + 1-acyl-sn-glycerol-3-phosphate → Coenzyme A + 1,2-diacyl-sn-glycerol-3-phosphate  (cytosol)
   Genes: (acl-9) or (acl-8) or (mboa-3) or (acl-1) or (acl-2)
   Note: proteins: ZK40.1, T05H4.1, C54G7.2, F59F4.4, T06E8.1

6. Diacylglycerol kinase, EC 2.7.1.107
   ATP + 1,2-diacylglycerol ⇌ ADP + 1,2-diacyl-sn-glycerol-3-phosphate  (cytosol)
   Genes: (dgk-2) or (dgk-1) or (dgk-3) or (dgk-5)
   Note: proteins: MONOMER909-779, MONOMER909-948, F54G8.2, K06A1.6

7. Phosphatidate phosphatase, EC 3.1.3.4
   H2O + 1,2-diacyl-sn-glycerol-3-phosphate → Phosphate + 1,2-diacylglycerol  (cytosol)
   Genes: F53C3.13
   Note: proteins: MONOMER909-3856

8. diacylglycerol cholinephosphotransferase, EC 2.7.8.2
   CDPcholine + 1,2-diacylglycerol → H+ + CMP + Phosphatidylcholine  (cytosol)

9. phosphatidylcholine-serine O-phosphatidyltransferase, EC 2.7.8.-
   L-serine + Phosphatidylcholine → Choline + Phosphatidylserine  (cytosol)
   Genes: pssy-1
   Note: proteins: ZC506.3

10. phosphatidylcholine synthase, EC 2.7.8.24
   Choline + CDP-diacylglycerol → H+ + CMP + Phosphatidylcholine  (cytosol)

11. Acetylcholinesterase, EC 3.1.1.7
   Acetylcholine + H2O ⇌ Choline + H+ + Acetate  (cytosol)
   Genes: (ace-1) or (ace-3) or (ace-2)
   Evidence: PMID 7835425, 10438595, 10891266
   Note: proteins: W09B12.1, Y48B6A.8, Y44E3A.2

12. choline O-acetyltransferase, EC 2.3.1.6
   Choline + Acetyl-CoA ⇌ Acetylcholine + Coenzyme A  (cytosol)
   Genes: unc-17
   Note: proteins: ZC416.8

13. choline kinase, EC 2.7.1.32
   Choline + ATP → Choline phosphate + H+ + ADP  (cytosol)
   Genes: (ckb-4) or (ckb-2) or (cka-1) or (cka-2)
   Note: proteins: F22F7.5, B0285.9, C28D4.2, C52B9.1

14. phosphoethanolamine/phosphocholine phosphatase, EC 3.1.3.75
   H2O + Choline phosphate → Choline + Phosphate  (cytosol)

15. choline-phosphate cytidylyltransferase, EC 2.7.7.15
   Choline phosphate + H+ + CTP → Diphosphate + CDPcholine  (cytosol)
   Genes: pcyt-1
   Note: proteins: F08C6.2

16. phosphatidylserine decarboxylase, EC 4.1.1.65
   H+ + Phosphatidylserine → CO2 + Phosphatidylethanolamine  (cytosol)
   Genes: psd-1
   Note: proteins: MONOMER909-2791

17. ethanolaminephosphotransferase, EC 2.7.8.1
   CDPethanolamine + 1,2-diacylglycerol → H+ + CMP + Phosphatidylethanolamine  (cytosol)
   Genes: cept-1
   Note: proteins: F22E10.5

18. Diacylglycerol O-acyltransferase, EC 2.3.1.20
   R total Coenzyme A + 1,2-diacylglycerol → Coenzyme A + triacylglycerol  (cytosol)
   Genes: (H19N07.4) or (K07B1.4)
   Evidence: PMID 18782225, 18094042
   Note: proteins: H19N07.4, MONOMER909-1398

19. phosphatidate cytidylyltransferase, EC 2.7.7.41
   CTP + 1,2-diacyl-sn-glycerol-3-phosphate → Diphosphate + CDP-diacylglycerol  (cytosol)
   Genes: C33H5.18
   Note: proteins: C33H5.18

20. CDP-diacylglycerol--glycerol-3-phosphate 3-phosphatidyltransferase, EC 2.7.8.5
   Glycerol 3-phosphate + CDP-diacylglycerol → H+ + CMP + phosphatidyl glycerol phosphate  (cytosol)
   Genes: pgs-1
   Note: proteins: Y48G1C.4

21. Phosphatidylglycerophosphatase, EC 3.1.3.27
   H2O + phosphatidyl glycerol phosphate → Phosphate + L-1-phosphatidyl-glycerol  (cytosol)

22. CDP-diacylglycerol:phosphatidylglycerol 3-phosphatidyltransferase, EC 2.7.8.-
   CDP-diacylglycerol + L-1-phosphatidyl-glycerol → CMP + Cardiolipin  (cytosol)
   Genes: crls-1
   Note: proteins: F23H11.9

23. cdp-diacylglycerol transport to mitochndria
   CDP-diacylglycerol [cytosol] → CDP-diacylglycerol [mitochondrion]
   Note: Citations: none

24. CDP-diacylglycerol--glycerol-3-phosphate 3-phosphatidyltransferase, EC 2.7.8.5
   Glycerol 3-phosphate + CDP-diacylglycerol → H+ + CMP + phosphatidyl glycerol phosphate  (mitochondrion)
   Genes: pgs-1
   Note: proteins: Y48G1C.4

25. Phosphatidylglycerophosphatase, EC 3.1.3.27
   H2O + phosphatidyl glycerol phosphate → Phosphate + L-1-phosphatidyl-glycerol  (mitochondrion)

26. CDP-diacylglycerol:phosphatidylglycerol 3-phosphatidyltransferase, EC 2.7.8.-
   CDP-diacylglycerol + L-1-phosphatidyl-glycerol → CMP + Cardiolipin  (mitochondrion)
   Genes: crls-1
   Note: proteins: F23H11.9

27. RXN_5642_c, EC 2.1.1.103
   N-methylethanolamine phosphate + S-Adenosyl-L-methionine → N-dimethylethanolamine phosphate + H+ + S-Adenosyl-L-homocysteine  (cytosol)
   Genes: pmt-2
   Note: proteins: F54D11.1

28. RXN_5643_c, EC 2.1.1.103
   N-dimethylethanolamine phosphate + S-Adenosyl-L-methionine → Choline phosphate + H+ + S-Adenosyl-L-homocysteine  (cytosol)
   Genes: pmt-2
   Note: proteins: F54D11.1

29. RXN_5642_m, EC 2.1.1.103
   N-methylethanolamine phosphate + S-Adenosyl-L-methionine → N-dimethylethanolamine phosphate + H+ + S-Adenosyl-L-homocysteine  (mitochondrion)
   Genes: pmt-2
   Note: proteins: F54D11.1

30. RXN_5643_m, EC 2.1.1.103
   N-dimethylethanolamine phosphate + S-Adenosyl-L-methionine → Choline phosphate + H+ + S-Adenosyl-L-homocysteine  (mitochondrion)
   Genes: pmt-2
   Note: proteins: F54D11.1

31. Glycerone-phosphate O-acyltransferase, EC 2.3.1.42
   Dihydroxyacetone phosphate + R total Coenzyme A ⇌ Coenzyme A + 1-Acyl-glycerone 3-phosphate  (mitochondrion)
   Genes: acl-7
   Note: proteins: Y46G5A.21

32. glycerol-3-phosphate O-acyltransferase, EC 2.3.1.15
   Glycerol 3-phosphate + R total Coenzyme A → Coenzyme A + 1-acyl-sn-glycerol-3-phosphate  (cytosol)
   Genes: (acl-5) or (acl-4) or (acl-6)
   Evidence: PMID 12529635, 15338614
   Note: proteins: MONOMER909-362, MONOMER909-911, MONOMER909-1588

33. choline O-acetyltransferase, EC 2.3.1.6
   Choline + Acetyl-CoA ⇌ Acetylcholine + Coenzyme A  (nucleus)
   Genes: unc-17
   Note: proteins: ZC416.8

34. Glycerone-phosphate O-acyltransferase, EC 2.3.1.42
   Dihydroxyacetone phosphate + R total Coenzyme A ⇌ Coenzyme A + 1-Acyl-glycerone 3-phosphate  (cytosol)
   Genes: acl-7
   Note: proteins: Y46G5A.21

35. Alkylglycerone-phosphate synthase, EC 2.5.1.26
   1-Acyl-glycerone 3-phosphate + long-chain alcohol ⇌ 1-Alkyl-sn-glycerol 3-phosphate + long chain carboxylate  (cytosol)
   Genes: ads-1
   Note: proteins: Y50D7A.7

36. glycerol-3-phosphate O-acyltransferase, EC 2.3.1.15
   Glycerol 3-phosphate + R total Coenzyme A → Coenzyme A + 1-acyl-sn-glycerol-3-phosphate  (mitochondrion)
   Genes: (acl-5) or (acl-4)
   Evidence: PMID 12529635, 15338614
   Note: proteins: MONOMER909-362, MONOMER909-911

37. Choline oxidase, EC 1.1.99.1
   Choline + O2 → Betaine aldehyde + Hydrogen peroxide  (mitochondrion)
   Genes: C34C6.4
   Note: proteins: C34C6.4

38. Betaine aldehyde oxidase, EC 1.2.1.8
   Betaine aldehyde + H2O + 2 H+ + Flavin adenine dinucleotide oxidized + O2 → Hydrogen peroxide + Flavin adenine dinucleotide reduced + Glycine betaine  (mitochondrion)
   Genes: alh-9
   Note: proteins: F01F1.6

39. RXN_5641_c, EC 4.1.1.-
   H+ + L-serine → CO2 + Ethanolamine  (cytosol)

40. ethanolamine kinase, EC 2.7.1.82
   Ethanolamine + ATP → Ethanolamine phosphate + H+ + ADP  (cytosol)
   Genes: ckc-1
   Note: proteins: T27A10.3

41. ethanolamine-phosphate cytidylyltransferase, EC 2.7.7.14
   Ethanolamine phosphate + H+ + CTP → Diphosphate + CDPethanolamine  (cytosol)
   Genes: (Y37E3.11) or (C39D10.3)
   Note: proteins: Y37E3.11, MONOMER909-551

42. 2-acylglycerol O-acyltransferase, EC 2.3.1.22
   R total Coenzyme A + 1-monoacylglycerol → Coenzyme A + 1,2-diacylglycerol  (mitochondrion)
   Genes: W01A11.2
   Note: proteins: W01A11.2

43. 2-acylglycerol O-acyltransferase, EC 2.3.1.22
   1-monoacylglycerol + R total Coenzyme A → Coenzyme A + 1,2-diacylglycerol  (nucleus)
   Genes: W01A11.2
   Note: proteins: W01A11.2

44. Diacylglycerol kinase, EC 2.7.1.107
   ATP + 1,2-diacylglycerol ⇌ ADP + 1,2-diacyl-sn-glycerol-3-phosphate  (nucleus)
   Genes: (dgk-1) or (dgk-3) or (dgk-5)
   Note: proteins: MONOMER909-948, F54G8.2, K06A1.6

45. 2-acylglycerol O-acyltransferase, EC 2.3.1.22
   R total Coenzyme A + 1-monoacylglycerol → Coenzyme A + 1,2-diacylglycerol  (cytosol)
   Genes: (W01A11.2) or (K07B1.4)
   Note: proteins: W01A11.2, MONOMER909-1398